One subsystem of Path2Models BMID000000140896, a genome-scale metabolic model of Streptococcus pneumoniae serotype A19 (strain TCH8431): 11 reactions and 10 genes.
The model assigns no subsystems; reactions are grouped by the KEGG pathway of their KEGG reaction, so a group may be only a fragment of its pathway. Arrows are two-way because the pipeline did not curate directions.

1. acetaldehyde:NAD+ oxidoreductase (CoA-acetylating), EC 1.2.1.10
   H(+) + NADH(2-) + acetyl-CoA(4-) ⇌ CoA + acetaldehyde + NAD(+)  (intracellular)
   Genes: HMPREF0837_10020 or MetaCyc_GH2H_21_MONOMER
   KEGG R00228

2. (S)-3-hydroxyacyl-CoA:NAD+ oxidoreductase, EC 1.1.1.157, 1.1.1.35
   H(+) + NADH(2-) + 3-oxoadipyl-CoA(5-) ⇌ 3-hydroxyadipyl-CoA + NAD(+)  (intracellular)
   KEGG R06941

3. Phenylethylalcohol:NAD+ oxidoreductase, EC 1.1.1.1, 1.1.1.90
   H(+) + NADH(2-) + phenylacetaldehyde ⇌ 2-phenylethanol + NAD(+)  (intracellular)
   Genes: MetaCyc_GH2H_21_MONOMER or MetaCyc_GH2H_52_MONOMER or MetaCyc_GH2H_178_MONOMER or MetaCyc_GH2H_630_MONOMER
   KEGG R02611

4. S-Adenosyl-L-methionine:caffeoyl-CoA 3-O-methyltransferase, EC 2.1.1.104
   H(+) + S-adenosyl-L-homocysteine + feruloyl-CoA ⇌ S-adenosyl-L-methionine + caffeoyl-CoA  (intracellular)
   Genes: MetaCyc_GH2H_1544_MONOMER
   KEGG R01942

5. N-Benzoylglycine amidohydrolase, EC 3.5.1.32
   benzoate + glycine ⇌ N-benzoylglycine + H2O  (intracellular)
   Genes: MetaCyc_GH2H_110_MONOMER
   KEGG R01424

6. L-Phenylalanine:2-oxoglutarate aminotransferase, EC 2.6.1.1, 2.6.1.24, 2.6.1.42, 2.6.1.5, 2.6.1.57, 2.6.1.58, 2.6.1.60, 2.6.1.7, 2.6.1.9
   2-oxoglutarate + L-phenylalanine ⇌ keto-phenylpyruvate + L-glutamate  (intracellular)
   Genes: MetaCyc_GH2H_353_MONOMER or MetaCyc_GH2H_1817_MONOMER
   KEGG R00694

7. 2-oxepin-2(3H)-ylideneacetyl-CoA hydrolyase, EC 3.7.1.16
   H2O + oxepin-CoA ⇌ 3-oxo-5,6-dehydrosuberyl-CoA semialdehyde  (intracellular)
   KEGG R09836

8. 3-oxo-5,6-dehydrosuberyl-CoA semialdehyde:NADP+ oxidoreductase, EC 1.17.1.7
   H2O + 3-oxo-5,6-dehydrosuberyl-CoA semialdehyde + NADP(+) ⇌ 2 H(+) + 3-oxo-5,6-dehydrosuberyl-CoA + NADPH  (intracellular)
   KEGG R09820

9. 2-(1,2-epoxy-1,2-dihydrophenyl)acetyl-CoA isomerase, EC 5.3.3.18
   oxepin-CoA ⇌ 2-(1,2-epoxy-1,2-dihydrophenyl)acetyl-CoA  (intracellular)
   Genes: MetaCyc_GH2H_737_MONOMER
   KEGG R09837

10. phenylacetyl-CoA:oxygen oxidoreductase (1,2-epoxidizing), EC 1.14.13.149
   H2O + 2-(1,2-epoxy-1,2-dihydrophenyl)acetyl-CoA + NADP(+) ⇌ H(+) + dioxygen + phenylacetyl-CoA(4-) + NADPH  (intracellular)
   KEGG R09838

11. Phenylacetate:CoA ligase, EC 6.2.1.-, 6.2.1.30
   diphosphate(3-) + AMP + phenylacetyl-CoA(4-) ⇌ CoA + ATP + phenylacetate  (intracellular)
   KEGG R02539

Subsystem: Phenylalanine metabolism